Glycerophospholipid metabolism in Lacticaseibacillus casei
Subsystem of Lactobacillus casei strain W14 (Tjmoutinho/Lactobacillus), a genome-scale metabolic model of Lacticaseibacillus casei. It holds 10 reactions and 11 genes.
The model file names no subsystems; reactions are grouped by the subsystem or pathway that their identifiers have in BiGG, VMH, KEGG or MetaCyc, so a group may be only a fragment of its pathway.

- H2O + Glycerophosphocholine -> H+ + Glycerol-3-phosphate + Choline in the cytosol. sn-Glycero-3-phosphocholine glycerophosphohydrolase (EC 3.1.4.2, 3.1.4.46), encoded by 1582__SBML_DOTVSBML_DOT__peg_._1446 or 1582__SBML_DOTVSBML_DOT__peg_._1611 or 1582__SBML_DOTVSBML_DOT__peg_._793.
- NADP + Glycerol-3-phosphate <-> NADPH + H+ + Glycerone-phosphate in the cytosol. sn-Glycerol-3-phosphate:NADP+ 2-oxidoreductase (EC 1.1.1.94), encoded by 1582__SBML_DOTVSBML_DOT__peg_._1156 or 1582__SBML_DOTVSBML_DOT__peg_._1156.
- NAD + Glycerol-3-phosphate <-> NADH + H+ + Glycerone-phosphate in the cytosol. sn-Glycerol-3-phosphate:NAD+ 2-oxidoreductase (EC 1.1.1.8, 1.1.1.94), encoded by 1582__SBML_DOTVSBML_DOT__peg_._1156 or 1582__SBML_DOTVSBML_DOT__peg_._1156.
- Glycerone-phosphate + Acyl-CoA <-> CoA + Acylglycerone phosphate in the cytosol. Acyl-CoA:glycerone-phosphate O-acyltransferase (EC 2.3.1.42), encoded by 1582__SBML_DOTVSBML_DOT__peg_._2193.
- FAD + H+ + Glycerol-3-phosphate <-> Glycerone-phosphate + FADH2 in the cytosol. sn-Glycerol-3-phosphate:(acceptor) 2-oxidoreductase (EC 1.1.5.3, 1.1.99.5), encoded by 1582__SBML_DOTVSBML_DOT__peg_._1287 or 1582__SBML_DOTVSBML_DOT__peg_._1288 or 1582__SBML_DOTVSBML_DOT__peg_._2796.
- H2O + Glycerophosphoethanolamine <-> H+ + Glycerol-3-phosphate + Aminoethanol in the cytosol. sn-Glycero-3-phosphoethanolamine glycerophosphohydrolase (EC 3.1.4.2, 3.1.4.46), encoded by 1582__SBML_DOTVSBML_DOT__peg_._1446 or 1582__SBML_DOTVSBML_DOT__peg_._1611 or 1582__SBML_DOTVSBML_DOT__peg_._793.
- CTP + Glycerol-3-phosphate -> PPi + CDPglycerol in the cytosol. CTP:sn-glycerol-3-phosphate cytidylyltransferase (EC 2.7.7.39), no gene assigned.
- Aminoethanol <-> NH3 + Acetaldehyde in the cytosol. ethanolamine ammonia-lyase (acetaldehyde-forming) (EC 4.3.1.7), encoded by 1582__SBML_DOTVSBML_DOT__peg_._2611.
- ATP + Choline <-> ADP + H+ + Phosphocholine in the cytosol. ATP:choline phosphotransferase (EC 2.7.1.32), encoded by 1582__SBML_DOTVSBML_DOT__peg_._371.
- CTP + Phosphoethanolamine <-> PPi + CDPethanolamine in the cytosol. CTP:ethanolamine-phosphate cytidylyltransferase (EC 2.7.7.14), encoded by 1582__SBML_DOTVSBML_DOT__peg_._839.

Genes: 1582__SBML_DOTVSBML_DOT__peg_._2611, 1582__SBML_DOTVSBML_DOT__peg_._1156, 1582__SBML_DOTVSBML_DOT__peg_._1446, 1582__SBML_DOTVSBML_DOT__peg_._1611, 1582__SBML_DOTVSBML_DOT__peg_._793, 1582__SBML_DOTVSBML_DOT__peg_._839, 1582__SBML_DOTVSBML_DOT__peg_._371, 1582__SBML_DOTVSBML_DOT__peg_._2193, 1582__SBML_DOTVSBML_DOT__peg_._1287, 1582__SBML_DOTVSBML_DOT__peg_._1288, 1582__SBML_DOTVSBML_DOT__peg_._2796